Transport, Outer Membrane in an organism or community that the file does not name
Subsystem of modelGb1_bin20 (Angione-Lab/XTREAM-WP2-metabolic-modelling), a genome-scale metabolic model of an organism or community that the file does not name. It holds 12 reactions and 3 genes.
The model file names no subsystems; reactions are grouped by the subsystem or pathway that their identifiers have in BiGG, VMH, KEGG or MetaCyc, so a group may be only a fragment of its pathway.

1. L Alaninylthreonine transport via diffusion  extracellular to periplasm (ALATHRtex)
   L alaninylthreonine [extracellular space] ⇌ L alaninylthreonine [periplasm]

2. FAD transport, outer membrane (FADtex)
   Flavin adenine dinucleotide oxidized [periplasm] ⇌ Flavin adenine dinucleotide oxidized [extracellular space]

3. Ferric-dicitrate transport via ton system (extracellular) (FE3DCITtonex)
   Fe(III)dicitrate [extracellular space] + H+ [periplasm] → Fe(III)dicitrate [periplasm] + H+ [cytosol]
   Genes: NODE_16887_length_4637_cov_28_002619 or (NODE_16887_length_4637_cov_28_002619 and NODE_50416_length_2442_cov_26_671973)

4. L GlyPhe transport via diffusion  extracellular to periplasm (GLYPHEtex)
   Glycylphenylalanine [extracellular space] ⇌ Glycylphenylalanine [periplasm]

5. Homocysteine transport  extracellular (HCYStex)
   L-Homocysteine [extracellular space] ⇌ L-Homocysteine [periplasm]

6. L Histidinylhistidine transport via diffusion  extracellular to periplasm (HISHIStex)
   L histidinylhistidine [extracellular space] ⇌ L histidinylhistidine [periplasm]

7. Leucylleucine transport via diffusion  extracellular to periplasm (LEULEUtex)
   Leucylleucine [extracellular space] ⇌ Leucylleucine [periplasm]

8. R 3 Hydroxy acid transport diffusion C40  extracellular to periplasm (RHA40tex)
   (R)-3-Hydroxybutanoate [periplasm] ⇌ (R)-3-Hydroxybutanoate [extracellular space]

9. Salmochelin S4 Fe III transport via ton system extracellular (SALCHS4FEtonex)
   H+ [periplasm] + Salmochelin-S4-Fe-III [extracellular space] → H+ [cytosol] + Salmochelin-S4-Fe-III [periplasm]
   Genes: NODE_16887_length_4637_cov_28_002619

10. Toluene  outer membrane porin transport (TOLtex)
   Toluene [extracellular space] ⇌ Toluene [periplasm]

11. Novobiocin transport via diffusion (extracellular to periplasm) (NOVBCNtex)
   Novobiocin [extracellular space] ⇌ Novobiocin [periplasm]
   Genes: none (spontaneous)

12. Novobiocin transport via TolC system (NOVBCNtpp)
   H+ [periplasm] + Novobiocin [periplasm] → H+ [cytosol] + Novobiocin [extracellular space]
   Genes: NODE_9228_length_6468_cov_31_927647

Genes: NODE_16887_length_4637_cov_28_002619, NODE_50416_length_2442_cov_26_671973, NODE_9228_length_6468_cov_31_927647